Terpenoid backbone biosynthesis in Bacteroides sp D1
Subsystem of AGORA2 Bacteroides sp D1, a genome-scale metabolic model of Bacteroides sp D1, version 2.01. It holds 10 reactions and 9 genes.

- Glyceraldehyde 3-phosphate + H+ + Pyruvate => CO2 + 1-deoxy-D-xylulose 5-phosphate in the cytosol. 1-deoxy-D-xylulose 5-phosphate synthase (EC 4.1.3.37), encoded by 556258.5.2418.peg or 556258.5.3181.peg.
- 1-deoxy-D-xylulose 5-phosphate + H+ + NADPH <=> 2-C-methyl-D-erythritol 4-phosphate + NADP+ in the cytosol. 1-deoxy-D-xylulose reductoisomerase, reversible (EC 1.1.1.267), encoded by 556258.5.peg.3332.
- 2-C-methyl-D-erythritol 4-phosphate + CTP + H+ => 4-(cytidine 5-diphospho)-2-C-methyl-D-erythritol + Diphosphate in the cytosol. 2-C-methyl-D-erythritol 4-phosphate cytidylyltransferase (EC 2.7.7.60), encoded by 556258.5.peg.2987 or 556258.5.peg.3946.
- 4-(cytidine 5-diphospho)-2-C-methyl-D-erythritol + ATP => 2-phospho-4-(cytidine 5-diphospho)-2-C-methyl-D-erythritol + ADP + H+ in the cytosol. 4-(cytidine 5-diphospho)-2-C-methyl-D-erythritol kinase (EC 2.7.1.148), encoded by 556258.5.peg.2761.
- 2-phospho-4-(cytidine 5-diphospho)-2-C-methyl-D-erythritol => 2-C-methyl-D-erythritol 2,4-cyclodiphosphate + CMP in the cytosol. 2-C-methyl-D-erythritol 2,4-cyclodiphosphate synthase (EC 4.6.1.12), encoded by 556258.5.peg.2959.
- 2-C-methyl-D-erythritol 2,4-cyclodiphosphate + NADH => 1-hydroxy-2-methyl-2-(E)-butenyl 4-diphosphate + H2O + NAD+ in the cytosol. 2C-methyl-D-erythritol 2,4 cyclodiphosphate dehydratase (EC 1.17.7.1), encoded by 556258.5.peg.3508.
- 1-hydroxy-2-methyl-2-(E)-butenyl 4-diphosphate + H+ + NADH => Dimethylallyl diphosphate + H2O + NAD+ in the cytosol. 1-hydroxy-2-methyl-2-(E)-butenyl 4-diphosphate reductase (dmpp) (EC 1.17.1.2), encoded by 556258.5.peg.3230.
- 1-hydroxy-2-methyl-2-(E)-butenyl 4-diphosphate + H+ + NADPH <=> Dimethylallyl diphosphate + H2O + NADP+ in the cytosol. 4-hydroxy-3-methylbut-2-enyl diphosphate reductase (NADP), reversible (EC 1.17.1.2), encoded by 556258.5.peg.3230.
- 1-hydroxy-2-methyl-2-(E)-butenyl 4-diphosphate + H+ + NADH => H2O + Isopentenyl diphosphate + NAD+ in the cytosol. 1-hydroxy-2-methyl-2-(E)-butenyl 4-diphosphate reductase (ipdp) (EC 1.17.1.2), encoded by 556258.5.peg.3230.
- 1-hydroxy-2-methyl-2-(E)-butenyl 4-diphosphate + H+ + NADPH => H2O + Isopentenyl diphosphate + NADP+ in the cytosol. isopentenyl-diphosphateNAD(P)+ oxidoreductase (EC 1.17.1.2), encoded by 556258.5.peg.3230.